Model Exported from COBRA Toolbox (emilpaulitz/PCM): Phylloquinone biosynthesis
Organism: an organism or community that the file does not name
11 reactions and 2 genes.

reaction | equation | compartment | EC | gene rule | PMID
(1R,6R)-6-hydroxy-2-succinylcyclohexa-2,4-diene-1-carboxylate hydrolyase (2-succinylbenzoate-forming) | (1R,6R)-6-Hydroxy-2-succinylcyclohexa-2,4-diene-1-carboxylate => H2O, water + 2-Succinylbenzoate | chloroplast | 4.2.1.113 | At1g68890/At1g68900 | -
R12254 | O2, oxygen + 2 1,4-Dihydroxy-2-naphthoate <=> 2 H2O, water + 2 2-Carboxy-1,4-naphthoquinone | chloroplast | - | - | -
1,4-dihydroxy-2-naphthoyl-CoA hydrolase | H2O, water + 1,4-Dihydroxy-2-naphthoyl-CoA <=> CoA + 4 H+, proton + 1,4-Dihydroxy-2-naphthoate | chloroplast | 3.1.2.28 | - | -
2-succinyl-5-enolpyruvyl-6-hydroxy-3-cyclohexene-1-carboxylate synthase | alpha-Ketoglutarate, 2-Oxoglutarate + 2 H+, proton + Isochorismate => CO2, carbon dioxide + 2-Succinyl-5-enolpyruvyl-6-hydroxy-3-cyclohexene-1-carboxylate | chloroplast | 2.2.1.9 | At1g68890/At1g68900 | -
2-succinyl-6-hydroxy-2,4-cyclohexadiene-1-carboxylate synthase | 2-Succinyl-5-enolpyruvyl-6-hydroxy-3-cyclohexene-1-carboxylate => Pyruvate + H+, proton + (1R,6R)-6-Hydroxy-2-succinylcyclohexa-2,4-diene-1-carboxylate | chloroplast | 4.2.99.20 | At1g68890/At1g68900 | -
O-succinylbenzoate:CoA ligase (AMP-forming) | Adenosine 5-triphosphate + CoA + 3 H+, proton + 2-Succinylbenzoate => Diphosphate, Pyrophosphate + Adenosine 5-monophosphate + 2-Succinylbenzoyl-CoA | chloroplast | 6.2.1.26 | At1g30520 | -
4-(2-carboxyphenyl)-4-oxobutanoyl-CoA dehydratase (cyclizing) | 2-Succinylbenzoyl-CoA => H2O, water + 1,4-Dihydroxy-2-naphthoyl-CoA | chloroplast | 4.1.3.36 | - | -
dithiothreitol reductase; mechanism unknown; required forphylloquinone biosynthesis | NADPH + H+, proton + Oxidized dithiothreitol => NADP+ + Dithiothreitol | chloroplast | - | - | -
phylloquinone:oxidized-dithiothreitol oxidoreductase | Vitamin K1 epoxide + Dithiothreitol => H2O, water + Phylloquinone + Oxidized dithiothreitol | chloroplast | 1.17.4.4 | - | -
peptidyl-glutamate 4-carboxylase (2-methyl-3-phytyl-1,4-naphthoquinone-epoxidizing) | O2, oxygen + CO2, carbon dioxide + Phylloquinol + Gla protein precursor => H2O, water + Vitamin K1 epoxide + Gla protein | chloroplast | 4.1.1.90 | - | -
recycling of Gla protein precursor; mechanism unknown; required for phylloquinone biosynthesis | Gla protein => CO2, carbon dioxide + Gla protein precursor | chloroplast | - | - | -